Glycerolipid metabolism - Aeromonas hydrophila YL17
KEGG pathway ahd00561
Organism: Aeromonas hydrophila YL17 (Prokaryotes > Bacteria > other Gammaproteobacteria > Aeromonas)
Derived from the reference map by orthology, which does not show that the pathway is active here.
Class: Metabolism > Lipid metabolism

[Acylglycerol degradation (module M00098, partly present)]
1) Triacylglycerol => 1,2-Diacyl-sn-glycerol. Triacylglycerol + H2O <=> 1,2-Diacyl-sn-glycerol + Fatty acid (R02250, EC 3.1.1.3). Catalysed by triacylglycerol lipase: AI20_16825, AI20_08395.
2) 1,2-Diacyl-sn-glycerol => 1-Acylglycerol. 1,2-Diacyl-sn-glycerol + H2O <=> 1-Acylglycerol + Fatty acid (R02687, EC 3.1.1.3). Catalysed by triacylglycerol lipase: AI20_16825, AI20_08395.
3) 1-Acylglycerol => Glycerol. Reaction R01351. No gene is listed for this step.

[Further reactions]
  sn-Glycerol 3-phosphate => 1-Acyl-sn-glycerol 3-phosphate. sn-Glycerol 3-phosphate + Acyl-CoA <=> 1-Acyl-sn-glycerol 3-phosphate + CoA (R00851, EC 2.3.1.15). Catalysed by glycerol-3-phosphate O-acyltransferase: AI20_18595.
  1-Acyl-sn-glycerol 3-phosphate => Phosphatidate. Phosphatidate + CoA <=> 1-Acyl-sn-glycerol 3-phosphate + Acyl-CoA (R02241, EC 2.3.1.51). Catalysed by 1-acyl-sn-glycerol-3-phosphate acyltransferase: AI20_00515.
  1,2-Diacyl-sn-glycerol => Triacylglycerol. Triacylglycerol + CoA <=> 1,2-Diacyl-sn-glycerol + Acyl-CoA (R02251, EC 2.3.1.20). Catalysed by wax synthase / diacylglycerol O-acyltransferase: AI20_08365.
  Glycerol => sn-Glycerol 3-phosphate. ATP + Glycerol <=> ADP + sn-Glycerol 3-phosphate (R00847, EC 2.7.1.30). Catalysed by glycerol kinase: glpK (AI20_10855).
  Acyl phosphate + sn-Glycerol 3-phosphate => 1-Acyl-sn-glycerol 3-phosphate. Acyl phosphate + sn-Glycerol 3-phosphate <=> 1-Acyl-sn-glycerol 3-phosphate + Orthophosphate (R12241, EC 2.3.1.275). Catalysed by acyl phosphate:glycerol-3-phosphate acyltransferase: AI20_21860.
  1,2-Diacyl-sn-glycerol => Phosphatidate. ATP + 1,2-Diacyl-sn-glycerol <=> ADP + Phosphatidate (R02240, EC 2.7.1.107). Catalysed by diacylglycerol kinase (ATP): AI20_05780.
  Digalactosyl-diacylglycerol => 1,2-Diacyl-3-beta-D-galactosyl-sn-glycerol. Digalactosyl-diacylglycerol + H2O <=> 1,2-Diacyl-3-beta-D-galactosyl-sn-glycerol + D-Galactose (R04470, EC 3.2.1.22). Catalysed by alpha-galactosidase: AI20_09650.
  Glycerol <=> Glycerone. Glycerol + NAD+ <=> Glycerone + NADH + H+ (R01034, EC 1.1.1.6). Catalysed by glycerol dehydrogenase: gldA (AI20_21010), AI20_09065.
  Glycerone => Glycerone phosphate. Phosphoenolpyruvate + Glycerone <=> Pyruvate + Glycerone phosphate (R01012, EC 2.7.1.121). Catalysed by phosphoenolpyruvate---glycerone phosphotransferase subunit DhaK: AI20_20995; phosphoenolpyruvate---glycerone phosphotransferase subunit DhaL: AI20_21000; phosphoenolpyruvate---glycerone phosphotransferase subunit DhaM: AI20_21005.
  D-Glyceraldehyde <=> D-Glycerate. D-Glyceraldehyde + NAD+ + H2O <=> D-Glycerate + NADH + H+ (R01752, EC 1.2.1.3). Catalysed by aldehyde dehydrogenase (NAD+): AI20_12750.
  D-Glycerate => 2-Phospho-D-glycerate. D-Glycerate + ATP <=> 2-Phospho-D-glycerate + ADP (R08572, EC 2.7.1.165). Catalysed by glycerate 2-kinase: AI20_16125.
  Acyl-[acyl-carrier protein] => Acyl phosphate. Acyl-[acyl-carrier protein] + Orthophosphate <=> Acyl phosphate + Acyl-carrier protein (R12240, EC 2.3.1.274). Catalysed by phosphate acyltransferase: AI20_08255.
